Transport, Inner Membrane in an organism or community that the file does not name
Subsystem of M11_S154.asm1 (Gibbons-Lab/2023_cdiff_venturelli), a genome-scale metabolic model of an organism or community that the file does not name. It holds 67 reactions and 31 genes.
The model file names no subsystems; reactions are grouped by the subsystem or pathway that their identifiers have in BiGG, VMH, KEGG or MetaCyc, so a group may be only a fragment of its pathway.

1. 1,2 diacylglycerol transport via flipping (periplasm to cytoplasm, n-C12:0) (12DGR120tipp)
   1,2-Diacyl-sn-glycerol (didodecanoyl, n-C12:0) [periplasm] => 1,2-Diacyl-sn-glycerol (didodecanoyl, n-C12:0) [cytosol]
   MetaNetX MNXR94675

2. 1,2 diacylglycerol transport via flipping (periplasm to cytoplasm, n-C14:1) (12DGR141tipp)
   1,2-Diacyl-sn-glycerol (ditetradec-7-enoyl, n-C14:1) [periplasm] => 1,2-Diacyl-sn-glycerol (ditetradec-7-enoyl, n-C14:1) [cytosol]
   MetaNetX MNXR94677

3. 2-Acyl-sn-glycero-3-phosphoethanolamine (n-C12:0) transporter via facilitated diffusion (periplasm) (2AGPE120tipp)
   2-Acyl-sn-glycero-3-phosphoethanolamine (n-C12:0) [periplasm] => 2-Acyl-sn-glycero-3-phosphoethanolamine (n-C12:0) [cytosol]
   MetaNetX MNXR94750

4. 2-Acyl-sn-glycero-3-phosphoglycerol (n-C12:0) transporter via facilitated diffusion (periplasm) (2AGPG120tipp)
   2-Acyl-sn-glycero-3-phosphoglycerol (n-C12:0) [periplasm] => 2-Acyl-sn-glycero-3-phosphoglycerol (n-C12:0) [cytosol]
   MetaNetX MNXR94764

5. 2-Acyl-sn-glycero-3-phosphoglycerol (n-C14:0) transporter via facilitated diffusion (periplasm) (2AGPG140tipp)
   2-Acyl-sn-glycero-3-phosphoglycerol (n-C14:0) [periplasm] => 2-Acyl-sn-glycero-3-phosphoglycerol (n-C14:0) [cytosol]
   MetaNetX MNXR94765

6. 2-Acyl-sn-glycero-3-phosphoglycerol (n-C14:1) transporter via facilitated diffusion (periplasm) (2AGPG141tipp)
   2-Acyl-sn-glycero-3-phosphoglycerol (n-C14:1) [periplasm] => 2-Acyl-sn-glycero-3-phosphoglycerol (n-C14:1) [cytosol]
   MetaNetX MNXR94766

7. 2-Acyl-sn-glycero-3-phosphoglycerol (n-C16:0) transporter via facilitated diffusion (periplasm) (2AGPG160tipp)
   2-Acyl-sn-glycero-3-phosphoglycerol (n-C16:0) [periplasm] => 2-Acyl-sn-glycero-3-phosphoglycerol (n-C16:0) [cytosol]
   MetaNetX MNXR94767

8. 2-Acyl-sn-glycero-3-phosphoglycerol (n-C16:1) transporter via facilitated diffusion (periplasm) (2AGPG161tipp)
   2-Acyl-sn-glycero-3-phosphoglycerol (n-C16:1) [periplasm] => 2-Acyl-sn-glycero-3-phosphoglycerol (n-C16:1) [cytosol]
   MetaNetX MNXR94768

9. 2-Acyl-sn-glycero-3-phosphoglycerol (n-C18:0) transporter via facilitated diffusion (periplasm) (2AGPG180tipp)
   2-Acyl-sn-glycero-3-phosphoglycerol (n-C18:0) [periplasm] => 2-Acyl-sn-glycero-3-phosphoglycerol (n-C18:0) [cytosol]
   MetaNetX MNXR94769

10. 2-Acyl-sn-glycero-3-phosphoglycerol (n-C18:1) transporter via facilitated diffusion (periplasm) (2AGPG181tipp)
   2-Acyl-sn-glycero-3-phosphoglycerol (n-C18:1) [periplasm] => 2-Acyl-sn-glycero-3-phosphoglycerol (n-C18:1) [cytosol]
   MetaNetX MNXR94770

11. AEP transport via ABC system periplasm (AEPabcpp)
   2-Aminoethylphosphonate [periplasm] + ATP [cytosol] + H2O [cytosol] => 2-Aminoethylphosphonate [cytosol] + ADP [cytosol] + H+ [cytosol] + Phosphate [cytosol]
   Genes: M11_S154_k141_152_114 and M11_S154_k141_152_115
   Rhea 32775, 32776; MetaNetX MNXR95498

12. D-alanyl-D-alanine (DalaDala) transport via ABC system (periplasm) (ALAALAabcpp)
   D-Alanyl-D-alanine [periplasm] + ATP [cytosol] + H2O [cytosol] => ADP [cytosol] + D-Alanyl-D-alanine [cytosol] + H+ [cytosol] + Phosphate [cytosol]
   Genes: M11_S154_k141_23_19 or M11_S154_k141_99_122 or (M11_S154_k141_23_19 and M11_S154_k141_99_123) or (M11_S154_k141_99_122 and M11_S154_k141_99_124)
   MetaNetX MNXR95677

13. L-alanine transport in via proton symport (periplasm) (ALAt2pp)
   L-Alanine [periplasm] + H+ [periplasm] => L-Alanine [cytosol] + H+ [cytosol]
   Genes: M11_S154_k141_133_29
   Rhea 29443, 29444; MetaNetX MNXR95704

14. Arginine/agmatine antiport (periplasm) (ARGAGMt7pp)
   Agmatine [cytosol] + L-Arginine [periplasm] <=> Agmatine [periplasm] + L-Arginine [cytosol]
   Genes: M11_S154_k141_31_95
   Rhea 29651, 29652; MetaNetX MNXR95938

15. L-arginine transport via ABC system (periplasm) (ARGabcpp), EC 3.6.3.21
   L-Arginine [periplasm] + ATP [cytosol] + H2O [cytosol] => ADP [cytosol] + L-Arginine [cytosol] + H+ [cytosol] + Phosphate [cytosol]
   Genes: M11_S154_k141_102_48 or M11_S154_k141_23_207
   Rhea 29879, 29880; MetaNetX MNXR95952

16. L-aspartate transport via ABC system (periplasm) (ASPabcpp), EC 3.6.3.21
   L-Aspartate [periplasm] + ATP [cytosol] + H2O [cytosol] => ADP [cytosol] + L-Aspartate [cytosol] + H+ [cytosol] + Phosphate [cytosol]
   Genes: M11_S154_k141_23_207
   Rhea 29039, 29040; MetaNetX MNXR96103

17. L-aspartate uptake via facillitated diffusion (ASPtpp)
   L-Aspartate [periplasm] <=> L-Aspartate [cytosol]

18. Transport of (r)-3-hydroxybutanoate [extraorganism-cytosol](passive) (BHBtpp)
   (R)-3-Hydroxybutanoate [periplasm] + H+ [periplasm] => (R)-3-Hydroxybutanoate [cytosol] + H+ [cytosol]
   Genes: M11_S154_k141_23_71
   MetaNetX MNXR96249

19. R 3 Hydroxy acid transport diffusion C40   periplasm (RHA40tpp)
   (R)-3-Hydroxybutanoate [periplasm] <=> (R)-3-Hydroxybutanoate [cytosol]

20. Cellobiose transport via PEPPyr PTS (CELBpts)
   Cellobiose [extracellular space] + Phosphoenolpyruvate [cytosol] => 6-Phospho-beta-D-glucosyl-(1,4)-D-glucose [cytosol] + Pyruvate [cytosol]
   Genes: M11_S154_k141_83_57 or M11_S154_k141_83_62 or (M11_S154_k141_132_32 and M11_S154_k141_83_59 and M11_S154_k141_83_60)
   MetaNetX MNXR96586

21. L-Cysteinylglycine (Cys-Gly) transport via ABC system (periplasm) (CGLYabcpp)
   ATP [cytosol] + Cys Gly [periplasm] + H2O [cytosol] => ADP [cytosol] + Cys Gly [cytosol] + H+ [cytosol] + Phosphate [cytosol]
   Genes: M11_S154_k141_23_19 or M11_S154_k141_99_122 or (M11_S154_k141_23_19 and M11_S154_k141_99_123)
   MetaNetX MNXR96656

22. Choline transport via ABC system (periplasm) (CHLabcpp)
   ATP [cytosol] + Choline [periplasm] + H2O [cytosol] => ADP [cytosol] + Choline [cytosol] + H+ [cytosol] + Phosphate [cytosol]
   Genes: M11_S154_k141_23_52 or M11_S154_k141_83_20
   Rhea 38715, 38716; MetaNetX MNXR96691

23. CO2 transporter via diffusion (periplasm) (CO2tpp)
   CO2 [periplasm] <=> CO2 [cytosol]
   Genes: none (spontaneous)
   MetaNetX MNXR96810

24. Co transport via diffusion (periplasm to cytosol) (Cotpp)
   Carbon monoxide [periplasm] <=> Carbon monoxide [cytosol]
   Genes: none (spontaneous)
   MetaNetX MNXR96863

25. M-diaminopimelic acid ABC transport (periplasm) (DAPabcpp)
   Meso-2,6-Diaminoheptanedioate [periplasm] + ATP [cytosol] + H2O [cytosol] => Meso-2,6-Diaminoheptanedioate [cytosol] + ADP [cytosol] + H+ [cytosol] + Phosphate [cytosol]
   Genes: M11_S154_k141_131_80
   MetaNetX MNXR97146

26. Sn-glycerol-3-phosphoglycerol transport via ABC system (periplasm) (G3PGabcpp)
   ATP [cytosol] + Glycerophosphoglycerol [periplasm] + H2O [cytosol] => ADP [cytosol] + Glycerophosphoglycerol [cytosol] + H+ [cytosol] + Phosphate [cytosol]
   MetaNetX MNXR99885

27. L-glutamate transport via ABC system (periplasm) (GLUabcpp), EC 3.6.3.21
   ATP [cytosol] + L-Glutamate [periplasm] + H2O [cytosol] => ADP [cytosol] + L-Glutamate [cytosol] + H+ [cytosol] + Phosphate [cytosol]
   Genes: M11_S154_k141_23_207
   Rhea 29035, 29036; MetaNetX MNXR100299

28. Glycine betaine transport via ABC system (periplasm) (GLYBabcpp)
   ATP [cytosol] + Glycine betaine [periplasm] + H2O [cytosol] => ADP [cytosol] + Glycine betaine [cytosol] + H+ [cytosol] + Phosphate [cytosol]
   Genes: M11_S154_k141_23_52 or M11_S154_k141_83_20
   Rhea 32783, 32784; MetaNetX MNXR100314

29. Glycine transport via facillitated diffusion (GLYtpp)
   Glycine [cytosol] <=> Glycine [periplasm]

30. Guanine transport in via proton symport (periplasm) (GUAt2pp)
   Guanine [periplasm] + H+ [periplasm] => Guanine [cytosol] + H+ [cytosol]
   Genes: M11_S154_k141_99_155
   MetaNetX MNXR100466

31. Guanine transport via diffusion (periplasm) (GUAtpp)
   Guanine [periplasm] <=> Guanine [cytosol]
   MetaNetX MNXR100465

32. H2O transport via diffusion (periplasm) (H2Otpp)
   H2O [periplasm] <=> H2O [cytosol]
   Genes: none (spontaneous)
   Rhea 29667, 29668; MetaNetX MNXR98641

33. Hypoxanthine transport in via proton symport (periplasm) (HXANt2pp)
   H+ [periplasm] + Hypoxanthine [periplasm] => H+ [cytosol] + Hypoxanthine [cytosol]
   Genes: M11_S154_k141_99_155
   MetaNetX MNXR100748

34. Hypoxanthine transport (periplasm) (HYXNtpp)
   Hypoxanthine [periplasm] <=> Hypoxanthine [cytosol]
   MetaNetX MNXR100749

35. L-leucine transport via ABC system (periplasm) (LEUabcpp)
   ATP [cytosol] + H2O [cytosol] + L-Leucine [periplasm] => ADP [cytosol] + H+ [cytosol] + L-Leucine [cytosol] + Phosphate [cytosol]
   Genes: M11_S154_k141_23_207
   Rhea 29807, 29808; MetaNetX MNXR101054

36. L-leucine reversible transport via proton symport (periplasm) (LEUt2rpp)
   H+ [periplasm] + L-Leucine [periplasm] => H+ [cytosol] + L-Leucine [cytosol]
   Genes: M11_S154_k141_31_174 or M11_S154_k141_99_153
   MetaNetX MNXR101055

37. 2-O-alpha-mannosyl-D-glycerate transport via PEP:Pyr PTS (periplasm) (MANGLYCptspp)
   2(alpha-D-Mannosyl)-D-glycerate [periplasm] + Phosphoenolpyruvate [cytosol] => 2(alpha-D-Mannosyl-6-phosphate)-D-glycerate [cytosol] + Pyruvate [cytosol]
   Genes: M11_S154_k141_49_88
   MetaNetX MNXR101394

38. L-methionine transport via ABC system (periplasm) (METabcpp)
   ATP [cytosol] + H2O [cytosol] + L-Methionine [periplasm] => ADP [cytosol] + H+ [cytosol] + L-Methionine [cytosol] + Phosphate [cytosol]
   Genes: M11_S154_k141_130_104 or M11_S154_k141_23_207 or M11_S154_k141_23_231
   Rhea 29779, 29780; MetaNetX MNXR101489

39. Phosphatidate transport via ABC system (n-C12:0, periplasm) (PA120abcpp)
   ATP [cytosol] + H2O [cytosol] + 1,2-didodecanoyl-sn-glycerol 3-phosphate [cytosol] => ADP [cytosol] + H+ [cytosol] + 1,2-didodecanoyl-sn-glycerol 3-phosphate [periplasm] + Phosphate [cytosol]
   Genes: M11_S154_k141_31_15
   MetaNetX MNXR102304

40. Phosphatidate transport via ABC system (n-C14:1, periplasm) (PA141abcpp)
   ATP [cytosol] + H2O [cytosol] + 1,2-ditetradec-7-enoyl-sn-glycerol 3-phosphate [cytosol] => ADP [cytosol] + H+ [cytosol] + 1,2-ditetradec-7-enoyl-sn-glycerol 3-phosphate [periplasm] + Phosphate [cytosol]
   Genes: M11_S154_k141_31_15
   MetaNetX MNXR102306

41. Phosphatidylethanolamine transport via ABC system (n-C12:0, periplasm) (PE120abcpp)
   ATP [cytosol] + H2O [cytosol] + Phosphatidylethanolamine (didodecanoyl, n-C12:0) [cytosol] => ADP [cytosol] + H+ [cytosol] + Phosphatidylethanolamine (didodecanoyl, n-C12:0) [periplasm] + Phosphate [cytosol]
   Genes: M11_S154_k141_31_15
   MetaNetX MNXR102441

42. Phosphatidylglycerol transport via ABC system (n-C12:0, periplasm) (PG120abcpp)
   ATP [cytosol] + H2O [cytosol] + Phosphatidylglycerol (didodecanoyl, n-C12:0) [cytosol] => ADP [cytosol] + H+ [cytosol] + Phosphatidylglycerol (didodecanoyl, n-C12:0) [periplasm] + Phosphate [cytosol]
   Genes: M11_S154_k141_31_15
   MetaNetX MNXR102516

43. Phosphatidylglycerol transport via ABC system (n-C14:0, periplasm) (PG140abcpp)
   ATP [cytosol] + H2O [cytosol] + Phosphatidylglycerol (ditetradecanoyl, n-C14:0) [cytosol] => ADP [cytosol] + H+ [cytosol] + Phosphatidylglycerol (ditetradecanoyl, n-C14:0) [periplasm] + Phosphate [cytosol]
   Genes: M11_S154_k141_31_15
   MetaNetX MNXR102517

44. Phosphatidylglycerol transport via ABC system (n-C14:1, periplasm) (PG141abcpp)
   ATP [cytosol] + H2O [cytosol] + Phosphatidylglycerol (ditetradec-7-enoyl, n-C14:1) [cytosol] => ADP [cytosol] + H+ [cytosol] + Phosphatidylglycerol (ditetradec-7-enoyl, n-C14:1) [periplasm] + Phosphate [cytosol]
   Genes: M11_S154_k141_31_15
   MetaNetX MNXR102518

45. Phosphatidylglycerol transport via ABC system (n-C16:0, periplasm) (PG160abcpp)
   ATP [cytosol] + H2O [cytosol] + Phosphatidylglycerol (dihexadecanoyl, n-C16:0) [cytosol] => ADP [cytosol] + H+ [cytosol] + Phosphatidylglycerol (dihexadecanoyl, n-C16:0) [periplasm] + Phosphate [cytosol]
   Genes: M11_S154_k141_31_15
   MetaNetX MNXR102519

46. Phosphatidylglycerol transport via ABC system (n-C16:1, periplasm) (PG161abcpp)
   ATP [cytosol] + H2O [cytosol] + Phosphatidylglycerol (dihexadec-9-enoyl, n-C16:1) [cytosol] => ADP [cytosol] + H+ [cytosol] + Phosphatidylglycerol (dihexadec-9-enoyl, n-C16:1) [periplasm] + Phosphate [cytosol]
   Genes: M11_S154_k141_31_15
   MetaNetX MNXR102520

47. Phosphatidylglycerol transport via ABC system (n-C18:0, periplasm) (PG180abcpp)
   ATP [cytosol] + H2O [cytosol] + Phosphatidylglycerol (dioctadecanoyl, n-C18:0) [cytosol] => ADP [cytosol] + H+ [cytosol] + Phosphatidylglycerol (dioctadecanoyl, n-C18:0) [periplasm] + Phosphate [cytosol]
   Genes: M11_S154_k141_31_15
   MetaNetX MNXR102521

48. Phosphatidylglycerol transport via ABC system (n-C18:1, periplasm) (PG181abcpp)
   ATP [cytosol] + H2O [cytosol] + Phosphatidylglycerol (dioctadec-11-enoyl, n-C18:1) [cytosol] => ADP [cytosol] + H+ [cytosol] + Phosphatidylglycerol (dioctadec-11-enoyl, n-C18:1) [periplasm] + Phosphate [cytosol]
   Genes: M11_S154_k141_31_15
   MetaNetX MNXR102524

49. Phosphate transport in via three Na+ symporter (periplasm) (PIt7ipp)
   3 Sodium [periplasm] + Phosphate [periplasm] => 3 Sodium [cytosol] + Phosphate [cytosol]
   MetaNetX MNXR102874

50. Putrescine transport via ABC system (periplasm) (PTRCabcpp), EC 3.6.3.31
   ATP [cytosol] + H2O [cytosol] + Putrescine [periplasm] => ADP [cytosol] + H+ [cytosol] + Phosphate [cytosol] + Putrescine [cytosol]
   Genes: M11_S154_k141_122_21 or M11_S154_k141_23_207
   Rhea 29995, 29996; MetaNetX MNXR103338

51. R 3 Hydroxy acid transport diffusion C100   periplasm (RHA100tpp)
   3 hydroxydecanoic acid [periplasm] <=> 3 hydroxydecanoic acid [cytosol]

52. R 3 Hydroxy acid transport diffusion C101   periplasm (RHA101tpp)
   3 Hydroxy 4Z decenic acid [periplasm] <=> 3 Hydroxy 4Z decenic acid [cytosol]

53. Sulfite transport via ABC system (periplasm) (SO3abcpp)
   ATP [cytosol] + H2O [cytosol] + Sulfite [periplasm] => ADP [cytosol] + H+ [cytosol] + Phosphate [cytosol] + Sulfite [cytosol]
   Genes: M11_S154_k141_108_15 or M11_S154_k141_83_20
   MetaNetX MNXR104458

54. Cobalt transport out via proton antiporter (periplasm) (COBALTt4pp)
   Co2+ [cytosol] + H+ [periplasm] + Potassium [periplasm] => Co2+ [periplasm] + H+ [cytosol] + Potassium [cytosol]
   Genes: M11_S154_k141_39_149
   MetaNetX MNXR96822

55. Ammonium transport out via K+ antiport (periplasm) (NH4t4pp)
   Potassium [cytosol] + Ammonium [periplasm] => Potassium [periplasm] + Ammonium [cytosol]
   MetaNetX MNXR101952

56. Iron(II) transport out via antiport (periplasm) (FE2t4pp)
   Fe2+ [cytosol] + H+ [periplasm] + Potassium [periplasm] => Fe2+ [periplasm] + H+ [cytosol] + Potassium [cytosol]
   Genes: M11_S154_k141_39_149
   MetaNetX MNXR99507

57. Nickel transport out via antiport (periplasm) (NI2t4pp)
   H+ [periplasm] + Potassium [periplasm] + Nickel [cytosol] => H+ [cytosol] + Potassium [cytosol] + Nickel [periplasm]
   Genes: M11_S154_k141_39_149
   MetaNetX MNXR101957

58. Chromate transport via ABC system (periplasm) (CRO4abcpp)
   ATP [cytosol] + Chromate [periplasm] + H2O [cytosol] => ADP [cytosol] + Chromate [cytosol] + H+ [cytosol] + Phosphate [cytosol]
   Genes: M11_S154_k141_108_15 or M11_S154_k141_83_20
   MetaNetX MNXR96912

59. Chromate transport out via proton antiport (cytoplasm to periplasm) (CRO4t3pp)
   Chromate [cytosol] + H+ [periplasm] => Chromate [periplasm] + H+ [cytosol]
   MetaNetX MNXR96913

60. L-cysteine export via ABC system (cytoplasm to periplasm) (CYSabc2pp), EC 3.6.3.21
   ATP [cytosol] + L-Cysteine [cytosol] + H2O [cytosol] => ADP [cytosol] + L-Cysteine [periplasm] + H+ [cytosol] + Phosphate [cytosol]
   Genes: M11_S154_k141_101_45
   Rhea 29783, 29784; MetaNetX MNXR97026

61. L-cysteine uptake via ABC system (periplasm) (CYSabcpp), EC 3.6.3.21
   ATP [cytosol] + L-Cysteine [periplasm] + H2O [cytosol] => ADP [cytosol] + L-Cysteine [cytosol] + H+ [cytosol] + Phosphate [cytosol]
   Genes: M11_S154_k141_131_82 or (M11_S154_k141_131_80 and M11_S154_k141_131_82)
   Rhea 29783, 29784; MetaNetX MNXR97025

62. Glutathione export via ABC system (cytoplasm to periplasm) (GTHRDabc2pp)
   ATP [cytosol] + Reduced glutathione [cytosol] + H2O [cytosol] => ADP [cytosol] + Reduced glutathione [periplasm] + H+ [cytosol] + Phosphate [cytosol]
   Genes: M11_S154_k141_101_45
   Rhea 29787, 29788; MetaNetX MNXR100447

63. Reduced glutathione via ABC system (periplasm) (GTHRDabcpp)
   ATP [cytosol] + Reduced glutathione [periplasm] + H2O [cytosol] => ADP [cytosol] + Reduced glutathione [cytosol] + H+ [cytosol] + Phosphate [cytosol]
   Genes: M11_S154_k141_99_123 or (M11_S154_k141_23_19 and M11_S154_k141_99_123)
   Rhea 29787, 29788; MetaNetX MNXR100448

64. L-isoleucine transport via ABC system (periplasm) (ILEabcpp)
   ATP [cytosol] + H2O [cytosol] + L-Isoleucine [periplasm] => ADP [cytosol] + H+ [cytosol] + L-Isoleucine [cytosol] + Phosphate [cytosol]
   Genes: M11_S154_k141_23_207
   Rhea 29819, 29820; MetaNetX MNXR100821

65. L-isoleucine transport out via proton antiport (periplasm) (ILEt3pp)
   H+ [periplasm] + L-Isoleucine [cytosol] => H+ [cytosol] + L-Isoleucine [periplasm]

66. L-valine transport via ABC system (periplasm) (VALabcpp)
   ATP [cytosol] + H2O [cytosol] + L-Valine [periplasm] => ADP [cytosol] + H+ [cytosol] + Phosphate [cytosol] + L-Valine [cytosol]
   Genes: M11_S154_k141_23_207
   Rhea 29803, 29804; MetaNetX MNXR105187

67. L-valine transport out via proton antiport (periplasm) (VALt3pp)
   H+ [periplasm] + L-Valine [cytosol] => H+ [cytosol] + L-Valine [periplasm]